PWY-6387, PEPTIDOGLYCANSYN-PWY in Pseudomonas putida KT2440
Subsystem of Generated from BioCyc Pathway/Genome Database (SystemsBioinformatics/pub-data), a genome-scale metabolic model of Pseudomonas putida KT2440. It holds 8 reactions and 10 genes.
The model file names no subsystems; reactions are grouped by the subsystem or pathway that their identifiers have in BiGG, VMH, KEGG or MetaCyc, so a group may be only a fragment of its pathway.

reaction | equation | compartment | EC | gene rule | PMID
DALADALALIG-RXN: D-AlanineD-Alanine ligase (ADP-forming) | 2 D-alanine + ATP -> D-alanyl-D-alanine + ADP + H+ + phosphate | CCO-CYTOSOL | 6.3.2.4 | (PP_1339) or (PP_4346) or (PP_5673) | -
UDP-NACMURALGLDAPAALIG-RXN: UDP-N-acetylmuramoyl-L-alanyl-D-glutamyl-meso-2,6- | UDP-N-acetyl-alpha-D-muramoyl-L-alanyl-gamma-D-glutamyl-meso-2,6-diaminopimelate + D-alanyl-D-alanine + ATP -> UDP-N-acetyl-alpha-D-muramoyl-L-alanyl-gamma-D-glutamyl-meso-2,6-diaminopimeloyl-D-alanyl-D-alanine + ADP + H+ + phosphate | CCO-CYTOSOL | 6.3.2.10 | PP_1333 | -
GLUTRACE-RXN: L-Glutamate racemase | L-glutamate -> D-glutamate | CCO-CYTOSOL | 5.1.1.3 | PP_0736 | -
UDP-NACMURALA-GLU-LIG-RXN: UDP-N-acetylmuramoyl-L-alanine:D-glutamate ligase(ADP-forming) | UDP-N-acetyl-alpha-D-muramoyl-L-alanine + D-glutamate + ATP -> UDP-N-acetyl-alpha-D-muramoyl-L-alanyl-D-glutamate + ADP + H+ + phosphate | CCO-CYTOSOL | 6.3.2.9 | PP_1335 | -
UDP-NACMURALGLDAPLIG-RXN: UDP-N-acetylmuramoyl-L-alanyl-D-glutamate:meso-2,6- | UDP-N-acetyl-alpha-D-muramoyl-L-alanyl-D-glutamate + meso-diaminopimelate + ATP -> UDP-N-acetyl-alpha-D-muramoyl-L-alanyl-gamma-D-glutamyl-meso-2,6-diaminopimelate + ADP + H+ + phosphate | CCO-CYTOSOL | 6.3.2.13 | PP_1332 | -
UDPNACETYLGLUCOSAMENOLPYRTRANS-RXN: Phosphoenolpyruvate:UDP-N-acetyl-D-glucosamine | UDP-N-acetyl-alpha-D-glucosamine + phosphoenolpyruvate -> UDP-N-acetyl-alpha-D-glucosamine-enolpyruvate + phosphate | CCO-CYTOSOL | 2.5.1.7 | PP_0964 | -
UDPNACETYLMURAMATEDEHYDROG-RXN: UDP-N-acetylmuramate:NADP+ oxidoreductase | UDP-N-acetyl-alpha-D-glucosamine-enolpyruvate + NADPH + H+ -> UDP-N-acetyl-alpha-D-muramate + NADP+ | CCO-CYTOSOL | 1.3.1.98 | PP_1904 | -
UDP-NACMUR-ALA-LIG-RXN: UDP-N-acetylmuramate:L-alanine ligase (ADP-forming) | UDP-N-acetyl-alpha-D-muramate + L-alanine + ATP -> UDP-N-acetyl-alpha-D-muramoyl-L-alanine + ADP + H+ + phosphate | CCO-CYTOSOL | 6.3.2.8 | PP_1338 | -

Genes: PP_1339, PP_4346, PP_5673, PP_0736, PP_1333, PP_1904, PP_1338, PP_1335, PP_1332, PP_0964